Pathway: 2-Oxocarboxylic acid metabolism - Selenomonas ruminantium subsp. lactilytica
KEGG pathway sri01210
Organism: Selenomonas ruminantium subsp. lactilytica (Prokaryotes > Bacteria > other Bacillota > Selenomonas)
The steps and any description are KEGG's general ones. This genome's genes are matched to them by orthology.
Class: Pathway map

2-Oxocarboxylic acids, also called 2-oxo acids and alpha-keto acids, are the most elementary set of metabolites that includes pyruvate (2-oxopropanoate), 2-oxobutanoate, oxaloacetate (2-oxosuccinate) and 2-oxoglutarate. This diagram illustrates the architecture of chain extension and modification reaction modules for 2-oxocarboxylic acids. The chain extension module RM001 is a tricarboxylic pathway where acetyl-CoA derived carbon is used to extend the chain length by one. The chain modification modules RM002 (including RM032) and RM033, together with a reductive amination step (RC00006 or RC00036), generate basic and branched-chain amino acids, respectively. The modification module RM030 is used in the biosynthesis of glucosinolates, a class of plant secondary metabolites, for conversion to oxime followed by addition of thio-glucose moiety. Furthermore, the chain extension from 2-oxoadipate to 2-oxosuberate is followed by coenzyme B biosynthesis in methonogenic archaea.

Valine/isoleucine biosynthesis, pyruvate => valine / 2-oxobutanoate => isoleucine (module M00019, complete in this genome)
1) Pyruvate => (S)-2-Acetolactate. (S)-2-Acetolactate + CO2 <=> 2 Pyruvate (R00226, EC 2.2.1.6). Catalysed by acetolactate synthase I/II/III large subunit: ilvB (SELR_01810), ilvB (SELR_16410); acetolactate synthase I/III small subunit: ilvH (SELR_01820), ilvH (SELR_16460).
2) (S)-2-Acetolactate <=> 3-Hydroxy-3-methyl-2-oxobutanoic acid (R05071, EC 1.1.1.86). Catalysed by ketol-acid reductoisomerase: ilvC (SELR_16450).
3) 3-Hydroxy-3-methyl-2-oxobutanoic acid => (R)-2,3-Dihydroxy-3-methylbutanoate. (R)-2,3-Dihydroxy-3-methylbutanoate + NADP+ <=> 3-Hydroxy-3-methyl-2-oxobutanoic acid + NADPH + H+ (R04440, EC 1.1.1.86). Catalysed by ketol-acid reductoisomerase: ilvC.
* Alternative to steps 2-3: (S)-2-Acetolactate => (R)-2,3-Dihydroxy-3-methylbutanoate. (R)-2,3-Dihydroxy-3-methylbutanoate + NADP+ <=> (S)-2-Acetolactate + NADPH + H+ (R04439, EC 1.1.1.86). Catalysed by ketol-acid reductoisomerase: ilvC.
4) (R)-2,3-Dihydroxy-3-methylbutanoate => 3-Methyl-2-oxobutanoic acid. (R)-2,3-Dihydroxy-3-methylbutanoate <=> 3-Methyl-2-oxobutanoic acid + H2O (R04441, EC 4.2.1.9). Catalysed by dihydroxy-acid dehydratase: ilvD (SELR_16940).
5) 3-Methyl-2-oxobutanoic acid <=> L-Valine. L-Valine + 2-Oxoglutarate <=> 3-Methyl-2-oxobutanoic acid + L-Glutamate (R01214, EC 2.6.1.42). Catalysed by branched-chain amino acid aminotransferase: ilvE (SELR_16930), ilvE (SELR_17360).
6) New starting compound: 2-Oxobutanoate => (S)-2-Aceto-2-hydroxybutanoate. Pyruvate + 2-Oxobutanoate <=> (S)-2-Aceto-2-hydroxybutanoate + CO2 (R08648, EC 2.2.1.6). Catalysed by acetolactate synthase I/II/III large subunit: ilvB; acetolactate synthase I/III small subunit: ilvH.
7) (S)-2-Aceto-2-hydroxybutanoate <=> (R)-3-Hydroxy-3-methyl-2-oxopentanoate (R05069, EC 1.1.1.86). Catalysed by ketol-acid reductoisomerase: ilvC.
8) (R)-3-Hydroxy-3-methyl-2-oxopentanoate => (R)-2,3-Dihydroxy-3-methylpentanoate. (R)-2,3-Dihydroxy-3-methylpentanoate + NADP+ <=> (R)-3-Hydroxy-3-methyl-2-oxopentanoate + NADPH + H+ (R05068, EC 1.1.1.86). Catalysed by ketol-acid reductoisomerase: ilvC.
9) (R)-2,3-Dihydroxy-3-methylpentanoate => (S)-3-Methyl-2-oxopentanoic acid. (R)-2,3-Dihydroxy-3-methylpentanoate <=> (S)-3-Methyl-2-oxopentanoic acid + H2O (R05070, EC 4.2.1.9). Catalysed by dihydroxy-acid dehydratase: ilvD.
10) (S)-3-Methyl-2-oxopentanoic acid <=> L-Isoleucine. L-Isoleucine + 2-Oxoglutarate <=> (S)-3-Methyl-2-oxopentanoic acid + L-Glutamate (R02199, EC 2.6.1.42). Catalysed by branched-chain amino acid aminotransferase: ilvE.

Ornithine biosynthesis, glutamate => ornithine (module M00028, complete in this genome)
1) L-Glutamate => N-Acetyl-L-glutamate. Acetyl-CoA + L-Glutamate <=> CoA + N-Acetyl-L-glutamate (R00259, EC 2.3.1.1). Catalysed by amino-acid N-acetyltransferase: SELR_10070; glutamate N-acetyltransferase / amino-acid N-acetyltransferase: argJ (SELR_20100).
2) N-Acetyl-L-glutamate => N-Acetyl-L-glutamate 5-phosphate. ATP + N-Acetyl-L-glutamate <=> ADP + N-Acetyl-L-glutamate 5-phosphate (R02649, EC 2.7.2.8). Catalysed by acetylglutamate kinase: argB (SELR_20090).
3) N-Acetyl-L-glutamate 5-phosphate => N-Acetyl-L-glutamate 5-semialdehyde. N-Acetyl-L-glutamate 5-semialdehyde + Orthophosphate + NADP+ <=> N-Acetyl-L-glutamate 5-phosphate + NADPH + H+ (R03443, EC 1.2.1.38). Catalysed by N-acetyl-gamma-glutamyl-phosphate reductase: argC (SELR_20110).
4) N-Acetyl-L-glutamate 5-semialdehyde => N-Acetylornithine. N-Acetylornithine + 2-Oxoglutarate <=> N-Acetyl-L-glutamate 5-semialdehyde + L-Glutamate (R02283, EC 2.6.1.11). Catalysed by acetylornithine/N-succinyldiaminopimelate aminotransferase: argD (SELR_20080).
5) N-Acetylornithine => L-Ornithine. N-Acetylornithine + L-Glutamate <=> L-Ornithine + N-Acetyl-L-glutamate (R02282, EC 2.3.1.35). Catalysed by glutamate N-acetyltransferase / amino-acid N-acetyltransferase: argJ.

Leucine biosynthesis, 2-oxoisovalerate => 2-oxoisocaproate (module M00432, complete in this genome)
1) 3-Methyl-2-oxobutanoic acid + Acetyl-CoA => alpha-Isopropylmalate. alpha-Isopropylmalate + CoA <=> Acetyl-CoA + 3-Methyl-2-oxobutanoic acid + H2O (R01213, EC 2.3.3.13). Catalysed by 2-isopropylmalate synthase: leuA (SELR_07410).
2) alpha-Isopropylmalate => (2R,3S)-3-Isopropylmalate. alpha-Isopropylmalate <=> 2-Isopropylmaleate + H2O (R03968, EC 4.2.1.33). Catalysed by 3-isopropylmalate/(R)-2-methylmalate dehydratase large subunit: leuC (SELR_16440); 3-isopropylmalate/(R)-2-methylmalate dehydratase small subunit: leuD (SELR_16430). Then: (2R,3S)-3-Isopropylmalate <=> 2-Isopropylmaleate + H2O (R04001, EC 4.2.1.33). Catalysed by 3-isopropylmalate/(R)-2-methylmalate dehydratase large subunit: leuC; 3-isopropylmalate/(R)-2-methylmalate dehydratase small subunit: leuD.
3) (2R,3S)-3-Isopropylmalate => 4-Methyl-2-oxopentanoate. (2R,3S)-3-Isopropylmalate + NAD+ <=> (2S)-2-Isopropyl-3-oxosuccinate + NADH + H+ (R04426, EC 1.1.1.85). Catalysed by 3-isopropylmalate dehydrogenase: leuB (SELR_16420). Then: 4-Methyl-2-oxopentanoate + CO2 <=> (2S)-2-Isopropyl-3-oxosuccinate (R01652). Non-enzymatic.

Isoleucine biosynthesis, pyruvate => 2-oxobutanoate (module M00535, partly present)
1) Pyruvate => (R)-2-Methylmalate. Reaction R07399. No gene is listed for this step.
2) (R)-2-Methylmalate => 2-Methylmaleate. (R)-2-Methylmalate <=> 2-Methylmaleate + H2O (R03896, EC 4.2.1.35). Catalysed by 3-isopropylmalate/(R)-2-methylmalate dehydratase large subunit: leuC; 3-isopropylmalate/(R)-2-methylmalate dehydratase small subunit: leuD.
3) 2-Methylmaleate => D-erythro-3-Methylmalate. 2-Methylmaleate + H2O <=> D-erythro-3-Methylmalate (R03898, EC 4.2.1.35). Catalysed by 3-isopropylmalate/(R)-2-methylmalate dehydratase large subunit: leuC; 3-isopropylmalate/(R)-2-methylmalate dehydratase small subunit: leuD.
4) D-erythro-3-Methylmalate => 2-Oxobutanoate. 2-Oxobutanoate + CO2 + NADH + H+ <=> D-erythro-3-Methylmalate + NAD+ (R00994, EC 1.1.1.85). Catalysed by 3-isopropylmalate dehydrogenase: leuB.

Further reactions
* L-Aspartate => 4-Phospho-L-aspartate. ATP + L-Aspartate <=> ADP + 4-Phospho-L-aspartate (R00480, EC 2.7.2.4). Catalysed by aspartate kinase: SELR_11600.
* 4-Phospho-L-aspartate => L-Aspartate 4-semialdehyde. L-Aspartate 4-semialdehyde + Orthophosphate + NADP+ <=> 4-Phospho-L-aspartate + NADPH + H+ (R02291, EC 1.2.1.11). Catalysed by aspartate-semialdehyde dehydrogenase: asd (SELR_11480).
* Links 2-Oxoglutarate + L-Phenylalanine and L-Glutamate + Phenylpyruvate. L-Phenylalanine + 2-Oxoglutarate <=> Phenylpyruvate + L-Glutamate (R00694, EC 2.6.1.1). Catalysed by aspartate aminotransferase: SELR_15390.
* Links 2-Oxoglutarate + L-Tyrosine and L-Glutamate + 3-(4-Hydroxyphenyl)pyruvate. L-Tyrosine + 2-Oxoglutarate <=> 3-(4-Hydroxyphenyl)pyruvate + L-Glutamate (R00734, EC 2.6.1.1). Catalysed by aspartate aminotransferase: SELR_15390.
* 2-Oxoglutarate => Succinyl-CoA. 2 Reduced ferredoxin + Succinyl-CoA + CO2 + 2 H+ <=> 2 Oxidized ferredoxin + 2-Oxoglutarate + CoA (R01197, EC 1.2.7.11, 1.2.7.3). Catalysed by 2-oxoglutarate/2-oxoacid ferredoxin oxidoreductase subunit alpha: korA (SELR_02100); 2-oxoglutarate/2-oxoacid ferredoxin oxidoreductase subunit beta: korB (SELR_02110); 2-oxoglutarate ferredoxin oxidoreductase subunit gamma: korC (SELR_02120).
* Pyruvate => Acetyl-CoA. 2 Reduced ferredoxin + Acetyl-CoA + CO2 + 2 H+ <=> 2 Oxidized ferredoxin + Pyruvate + CoA (R01196, EC 1.2.7.1, 1.2.7.11). Catalysed by 2-oxoglutarate/2-oxoacid ferredoxin oxidoreductase subunit alpha: korA; 2-oxoglutarate/2-oxoacid ferredoxin oxidoreductase subunit beta: korB; pyruvate-ferredoxin/flavodoxin oxidoreductase: nifJ (SELR_20370).
* Pyruvate => Acetyl-CoA. Pyruvate + CoA + Oxidized flavodoxin <=> Acetyl-CoA + CO2 + Reduced flavodoxin (R10866, EC 1.2.8.1). Catalysed by pyruvate-ferredoxin/flavodoxin oxidoreductase: nifJ.
* (S)-2-Acetolactate => (R)-Acetoin. (S)-2-Acetolactate <=> (R)-Acetoin + CO2 (R02948, EC 4.1.1.5). Catalysed by acetolactate decarboxylase: SELR_pSRC100420, aldB (SELR_pSRC101200), aldB (SELR_pSRC200150), aldB (SELR_pSRC200220).
* 2-Oxobutanoate <=> (S)-2-Aminobutanoate. (S)-2-Aminobutanoate + 2-Oxoglutarate <=> 2-Oxobutanoate + L-Glutamate (R10991, EC 2.6.1.42). Catalysed by branched-chain amino acid aminotransferase: ilvE.
* Oxaloacetate <=> L-Aspartate. L-Aspartate + 2-Oxoglutarate <=> Oxaloacetate + L-Glutamate (R00355, EC 2.6.1.1). Catalysed by aspartate aminotransferase: SELR_15390.
* alpha-Isopropylmalate => (2R,3S)-3-Isopropylmalate. (2R,3S)-3-Isopropylmalate <=> alpha-Isopropylmalate (R10170, EC 4.2.1.33). Catalysed by 3-isopropylmalate/(R)-2-methylmalate dehydratase large subunit: leuC; 3-isopropylmalate/(R)-2-methylmalate dehydratase small subunit: leuD.
* (2R,3S)-3-Isopropylmalate => 4-Methyl-2-oxopentanoate. (2R,3S)-3-Isopropylmalate + NAD+ <=> 4-Methyl-2-oxopentanoate + CO2 + NADH + H+ (R10052, EC 1.1.1.85). Catalysed by 3-isopropylmalate dehydrogenase: leuB.
* 4-Methyl-2-oxopentanoate <=> L-Leucine. L-Leucine + 2-Oxoglutarate <=> 4-Methyl-2-oxopentanoate + L-Glutamate (R01090, EC 2.6.1.42). Catalysed by branched-chain amino acid aminotransferase: ilvE.
* 2-(2'-Methylthio)ethylmalic acid <=> 3-(2'-Methylthio)ethylmalic acid (R08620, EC 4.2.1.170). Catalysed by 3-isopropylmalate/(R)-2-methylmalate dehydratase large subunit: leuC.
* Links 2-Oxo-5-methylthiopentanoic acid and Homomethionine. 2-Oxo-5-methylthiopentanoic acid + L-Amino acid <=> Homomethionine + 2-Oxo acid (R08622, EC 2.6.1.-). Catalysed by branched-chain amino acid aminotransferase: ilvE.
* 2-(3'-Methylthio)propylmalic acid <=> 3-(3'-Methylthio)propylmalic acid (R08624, EC 4.2.1.170). Catalysed by 3-isopropylmalate/(R)-2-methylmalate dehydratase large subunit: leuC.
* Links 2-Oxo-6-methylthiohexanoic acid and Dihomomethionine. 2-Oxo-6-methylthiohexanoic acid + L-Amino acid <=> Dihomomethionine + 2-Oxo acid (R08626, EC 2.6.1.-). Catalysed by branched-chain amino acid aminotransferase: ilvE.
* 2-(4'-Methylthio)butylmalic acid <=> 3-(4'-Methylthio)butylmalic acid (R08628, EC 4.2.1.170). Catalysed by 3-isopropylmalate/(R)-2-methylmalate dehydratase large subunit: leuC.
* 2-(5'-Methylthio)pentylmalic acid <=> 3-(5'-Methylthio)pentylmalic acid (R08634, EC 4.2.1.170). Catalysed by 3-isopropylmalate/(R)-2-methylmalate dehydratase large subunit: leuC.
* 2-(6'-Methylthio)hexylmalic acid <=> 3-(6'-Methylthio)hexylmalic acid (R08641, EC 4.2.1.170). Catalysed by 3-isopropylmalate/(R)-2-methylmalate dehydratase large subunit: leuC.
* 2-(7'-Methylthio)heptylmalic acid <=> 3-(7'-Methylthio)heptylmalic acid (R08645, EC 4.2.1.170). Catalysed by 3-isopropylmalate/(R)-2-methylmalate dehydratase large subunit: leuC.

Modules complete in this genome
* Valine/isoleucine biosynthesis, pyruvate => valine / 2-oxobutanoate => isoleucine (M00019)
* Ornithine biosynthesis, glutamate => ornithine (M00028)
* Citrate cycle, second carbon oxidation, 2-oxoglutarate => oxaloacetate (M00011)
* Leucine biosynthesis, 2-oxoisovalerate => 2-oxoisocaproate (M00432)
* Pyruvate oxidation, pyruvate => acetyl-CoA (M00307)

Related pathways
* Citrate cycle (TCA cycle); Arginine biosynthesis; Alanine, aspartate and glutamate metabolism; Glycine, serine and threonine metabolism; Cysteine and methionine metabolism; Valine, leucine and isoleucine biosynthesis; Lysine biosynthesis; Pyruvate metabolism; Propanoate metabolism; Methane metabolism
